GCA_023347275.1 (dienerlab/2026_strain_course): L-lysine biosynthesis I
Organism: an organism or community that the file does not name
8 reactions and 7 genes.

reaction | equation | compartment | EC | gene rule | PMID
rxn00337_c0: ATP:L-aspartate 4-phosphotransferase | ATP + L-Aspartate ⇌ ADP + 4-Phospho-L-aspartate | cytosol | 2.7.2.4 | CP094468_1_1370 | -
rxn01643_c0: L-Aspartate-4-semialdehyde:NADP+ oxidoreductase (phosphorylating) | Phosphate + NADP + L-Aspartate4-semialdehyde ⇌ H+ + NADPH + 4-Phospho-L-aspartate | cytosol | 1.2.1.11 | CP094468_1_1224 | -
rxn01644_c0: L-Aspartate-4-semialdehyde hydro-lyase (adding pyruvate and cyclizing) | Pyruvate + L-Aspartate4-semialdehyde → H2O + H+ + (2S,4S)-4-Hydroxy-2,3,4,5-tetrahydrodipicolinate | cytosol | 4.3.3.7 | CP094468_1_1225 | -
rxn02928_c0: 2,3,4,5-Tetrahydrodipicolinate:NAD+ oxidoreductase | H+ + NADH + (2S,4S)-4-Hydroxy-2,3,4,5-tetrahydrodipicolinate → H2O + NAD + tetrahydrodipicolinate | cytosol | 1.17.1.8 | CP094468_1_1226 | -
rxn02929_c0: 2,3,4,5-Tetrahydrodipicolinate:NADP+ oxidoreductase | H+ + NADPH + (2S,4S)-4-Hydroxy-2,3,4,5-tetrahydrodipicolinate → H2O + NADP + tetrahydrodipicolinate | cytosol | 1.17.1.8 | CP094468_1_1226 | -
rxn01974_c0: LL-2,6-Diaminoheptanedioate 2-epimerase | LL-2,6-Diaminopimelate ⇌ meso-2,6-Diaminopimelate | cytosol | 5.1.1.7 | CP094468_1_1748 | -
rxn00313_c0: meso-2,6-diaminoheptanedioate carboxy-lyase (L-lysine-forming) | H+ + meso-2,6-Diaminopimelate → CO2 + L-Lysine | cytosol | 4.1.1.20 | - | -
rxn03087_c0: N-Succinyl-L-2,6-diaminoheptanedioate:2-oxoglutarate amino-transferase | 2-Oxoglutarate + N-Succinyl-L-2,6-diaminopimelate ⇌ L-Glutamate + N-Succinyl-L-2-amino-6-oxopimelate | cytosol | 2.6.1.17 | CP094468_1_134 or CP094468_1_497 | -

Genes: CP094468_1_1370, CP094468_1_1224, CP094468_1_1225, CP094468_1_1748, CP094468_1_1226, CP094468_1_134, CP094468_1_497